M_xanthus_model_V3_hdca_ttdca (BondonMickael/M_xanthus-E_coli-Predation): Streptomycin biosynthesis
Organism: an organism or community that the file does not name
7 reactions and 8 genes.
The model file names no subsystems; reactions are grouped by the subsystem or pathway that their identifiers have in BiGG, VMH, KEGG or MetaCyc, so a group may be only a fragment of its pathway.

reaction | equation | compartment | EC | gene rule | PMID
dTTP:alpha-D-glucose-1-phosphate thymidylyltransferase | TTP + Glucose-1-phosphate ⇌ dTDPglucose + PPi | cytosol | 2.7.7.24 | MXAN_4611 | -
dTDPglucose 4,6-hydro-lyase | dTDPglucose → dTDP-4-oxo-6-deoxy-D-glucose + H2O | cytosol | 4.2.1.46 | MXAN_4613 | -
dTDP-4-dehydro-6-deoxy-D-glucose 3,5-epimerase | dTDP-4-oxo-6-deoxy-D-glucose ⇌ dTDP-4-oxo-L-rhamnose | cytosol | 5.1.3.13 | MXAN_4610 | -
dTDP-6-deoxy-L-mannose:NADP+ 4-oxidoreductase | dTDP-rhamnose + NADP ⇌ dTDP-4-oxo-L-rhamnose + H+ + NADPH | cytosol | 1.1.1.133 | MXAN_4612 | -
ATP:D-glucose 6-phosphotransferase | ATP + D-Glucose ⇌ ADP + D-glucose-6-phosphate + H+ | cytosol | 2.7.1.2, 2.7.1.1 | MXAN_6497 and MXAN_1039 | -
1D-myo-inositol-3-phosphate lyase (isomerizing) | D-glucose-6-phosphate ⇌ Inositol 3-phosphate | cytosol | 5.5.1.4 | MXAN_0452 | -
1D-myo-Inositol 3-phosphate phosphohydrolase [c] | H2O + Inositol 3-phosphate → L-Inositol + Phosphate | cytosol | 3.1.3.25 | MXAN_1914 | -